AGORA2 Salmonella enterica subsp enterica serovar Hadar str 2012K 0272: Histidine metabolism
Organism: Salmonella enterica subsp enterica serovar Hadar str 2012K 0272
18 reactions and 24 genes.

- ATP + 5-Phospho-alpha-D-ribose 1-diphosphate → Diphosphate + 1-(5-Phosphoribosyl)-ATP in the cytosol. ATP phosphoribosyltransferase (EC 2.4.2.17), encoded by 1328328.3.1596_1.peg.
- H2O + 1-(5-Phosphoribosyl)-ATP → H+ + Diphosphate + 1-(5-Phosphoribosyl)-AMP in the cytosol. phosphoribosyl-ATP pyrophosphatase (EC 3.6.1.31), encoded by 1328328.3.1589_5_4.peg.
- H2O + 1-(5-Phosphoribosyl)-AMP → 1-(5-Phosphoribosyl)-5-[(5-phosphoribosylamino)methylideneamino]imidazole-4-carboxamide in the cytosol. phosphoribosyl-AMP cyclohydrolase (EC 3.5.4.19), encoded by 1328328.3.1589_5_4.peg.
- 1-(5-Phosphoribosyl)-5-[(5-phosphoribosylamino)methylideneamino]imidazole-4-carboxamide ⇌ 5-[(5-phospho-1-deoxyribulos-1-ylamino)methylideneamino]-1-(5-phosphoribosyl)imidazole-4-carboxamide in the cytosol. 1-(5-phosphoribosyl)-5-[(5-phosphoribosylamino)methylideneamino)imidazole-4-carboxamide isomerase (EC 5.3.1.16), encoded by 1328328.3.1591_6.peg.
- L-glutamine + 5-[(5-phospho-1-deoxyribulos-1-ylamino)methylideneamino]-1-(5-phosphoribosyl)imidazole-4-carboxamide → 5-Amino-1-(5-Phospho-D-ribosyl)imidazole-4-carboxamide + D-erythro-1-(Imidazol-4-yl)glycerol 3-phosphate + L-glutamate + H+ in the cytosol. Imidazole-glycerol-3-phosphate synthase (EC 2.4.2.-), encoded by 1328328.3.1592_7.peg.
- D-erythro-1-(Imidazol-4-yl)glycerol 3-phosphate → H2O + 3-(Imidazol-4-yl)-2-oxopropyl phosphate in the cytosol. imidazoleglycerol-phosphate dehydratase (EC 4.2.1.19), encoded by 1328328.3.1593_11_8.peg.
- 2-Oxoglutarate + L-Histidinol phosphate ⇌ L-glutamate + 3-(Imidazol-4-yl)-2-oxopropyl phosphate in the cytosol. Histidinol-phosphate aminotransferase (EC 2.6.1.9), encoded by 1328328.3.1594_9.peg.
- H2O + L-Histidinol phosphate → L-Histidinol + phosphate in the cytosol. histidinol-phosphatase (EC 3.1.3.15), encoded by 1328328.3.1593_11_8.peg.
- H2O + L-Histidinol + 2 NAD+ → 3 H+ + L-histidine + 2 NADH in the cytosol. histidinol dehydrogenase (EC 1.1.1.23), encoded by 1328328.3.1595_15.peg.
- L-histidine → Ammonium + Urocanate in the cytosol. Histidase (EC 4.3.1.3), encoded by L092_RS0103835 or WP_001095242.1.
- H2O + Urocanate → 4-Imidazolone-5-propanoate in the cytosol. Urocanase (EC 4.2.1.49), encoded by WP_001115209.1 or L092_RS0103840.
- 4-Imidazolone-5-propanoate + H2O → N-Formimidoyl-L-glutamate + H+ in the cytosol. Imidazolonepropionase (EC 3.5.2.7), encoded by WP_001249484.1 or L092_RS0103855.
- N-Formimidoyl-L-glutamate + H2O + H+ → Formamide + L-glutamate in the cytosol. formimidoylglutamase (EC 3.5.3.8), encoded by L092_RS0103850 or L092_RS0111885.
- H+ + L-histidine → CO2 + Histamine in the cytosol. Histidine Decarboxylase (EC 4.1.1.22, 4.1.1.28), encoded by WP_001005548.1 or L092_RS0100635.
- L-Histidinol + NAD+ ⇌ H+ + L-Histidinal + NADH in the cytosol. L-histidinol:NAD+ oxidoreductase, encoded by (L092_RS0107905 or WP_000009620.1) or (WP_000009620.1 or L092_RS0107905).
- H2O + L-Histidinal + NAD+ → 2 H+ + L-histidine + NADH in the cytosol. L-histidinal:NAD+ oxidoreductase, encoded by (WP_000009620.1 or L092_RS0107905) or (WP_000009620.1 or L092_RS0107905).
- H2O + imidazole-4-acetaldehyde + NAD+ → 2 H+ + imidazol-4-ylacetate + NADH in the cytosol. Imidazole Acetaldeyde Dehydrogenase (EC 1.2.1.3), encoded by WP_000153505.1 or L092_RS0118700 or WP_001097682.1 or WP_000183988.1.
- H2O + Indole-3-acetamide → indole-3-acetate + Ammonium in the cytosol. iad[c] amidohydrolase (EC 3.5.1.4), encoded by L092_RS0113765.

Genes: 1328328.3.1596_1.peg, L092_RS0103850, L092_RS0111885, L092_RS0103835, WP_001095242.1, WP_001005548.1, L092_RS0100635, 1328328.3.1595_15.peg, L092_RS0107905, WP_000009620.1, 1328328.3.1593_11_8.peg, 1328328.3.1594_9.peg, 1328328.3.1592_7.peg, WP_000153505.1, L092_RS0118700, WP_001097682.1, WP_000183988.1, L092_RS0113765, WP_001249484.1, L092_RS0103855, 1328328.3.1589_5_4.peg, 1328328.3.1591_6.peg, WP_001115209.1, L092_RS0103840